One subsystem of iML1515_TRBA (SchubertP/DeleteriousGenes), a genome-scale metabolic model of Escherichia coli str. K-12 substr. MG1655: 3761 reactions and 1466 genes (part 18 of 29).
The model file names no subsystems; reactions are grouped by the subsystem or pathway that their identifiers have in BiGG, VMH, KEGG or MetaCyc, so a group may be only a fragment of its pathway.

2214. CUt3_enzyme concentration (µmol)
   3 macromolecule b0572 (P77211) [inner membrane] + macromolecule b0573 (P77214) [inner membrane] + 6 macromolecule b0574 (P77239) [inner membrane] + 3 macromolecule b0575 (P38054) [inner membrane] + 15.84 fwd efficiency CUt3_enzyme [cytosol] -> 7.064 compartment density for im [inner membrane] + 7.064 compartment density for cell [cell]
   Genes: cusC [b0572] and cusF [b0573] and cusB [b0574] and cusA [b0575]

2215. PPAtex_iso2_enzyme concentration (µmol)
   3 macromolecule b0929 (P02931) [outer membrane] + 435.6 fwd efficiency PPAtex_iso2_enzyme [cytosol] + 435.6 rev efficiency PPAtex_iso2_enzyme [cytosol] -> 1.086 compartment density for om [outer membrane] + 1.086 compartment density for cell [cell]
   Genes: ompF [b0929]

2216. MN2t3pp_iso1_enzyme concentration (µmol)
   macromolecule b0752 (P75757) [inner membrane] + 15.84 fwd efficiency MN2t3pp_iso1_enzyme [cytosol] -> 0.313 compartment density for im [inner membrane] + 0.313 compartment density for cell [cell]
   Genes: zitB [b0752]

2217. GLYCLTDx_iso1_enzyme concentration (µmol)
   macromolecule b1033 (P75913) [cytosol] + 16.6954 fwd efficiency GLYCLTDx_iso1_enzyme [cytosol] -> 0.312 compartment density for c [cytosol] + 0.312 compartment density for cell [cell]
   Genes: ghrA [b1033]

2218. GMPtex_iso2_enzyme concentration (µmol)
   3 macromolecule b0929 (P02931) [outer membrane] + 435.6 fwd efficiency GMPtex_iso2_enzyme [cytosol] + 435.6 rev efficiency GMPtex_iso2_enzyme [cytosol] -> 1.086 compartment density for om [outer membrane] + 1.086 compartment density for cell [cell]
   Genes: ompF [b0929]

2219. SHSL1_enzyme concentration (µmol)
   4 macromolecule b3939 (P00935) [cytosol] + 48.0328 fwd efficiency SHSL1_enzyme [cytosol] -> 1.544 compartment density for c [cytosol] + 1.544 compartment density for cell [cell]
   Genes: metB [b3939]

2220. KDUI_enzyme concentration (µmol)
   2 macromolecule b2843 (Q46938) [cytosol] + 113.319 fwd efficiency KDUI_enzyme [cytosol] -> 0.556 compartment density for c [cytosol] + 0.556 compartment density for cell [cell]
   Genes: kduI [b2843]

2221. SDPTA_iso1_enzyme concentration (µmol)
   2 macromolecule b0907 (P23721) [cytosol] + 19.4122 fwd efficiency SDPTA_iso1_enzyme [cytosol] + 34.4147 rev efficiency SDPTA_iso1_enzyme [cytosol] -> 0.724 compartment density for c [cytosol] + 0.724 compartment density for cell [cell]
   Genes: serC [b0907]

2222. RMNtex_iso4_enzyme concentration (µmol)
   3 macromolecule b2215 (P06996) [outer membrane] + 609.84 fwd efficiency RMNtex_iso4_enzyme [cytosol] + 609.84 rev efficiency RMNtex_iso4_enzyme [cytosol] -> 1.101 compartment density for om [outer membrane] + 1.101 compartment density for cell [cell]
   Genes: ompC [b2215]

2223. LALALGLUtex_iso3_enzyme concentration (µmol)
   macromolecule b1377 (P77747) [outer membrane] + 47.52 fwd efficiency LALALGLUtex_iso3_enzyme [cytosol] + 47.52 rev efficiency LALALGLUtex_iso3_enzyme [cytosol] -> 0.377 compartment density for om [outer membrane] + 0.377 compartment density for cell [cell]
   Genes: ompN [b1377]

2224. APRAUR_enzyme concentration (µmol)
   2 macromolecule b0414 (P25539) [cytosol] + 1.37332 fwd efficiency APRAUR_enzyme [cytosol] -> 0.734 compartment density for c [cytosol] + 0.734 compartment density for cell [cell]
   Genes: ribD [b0414]

2225. TAURtex_iso3_enzyme concentration (µmol)
   macromolecule b1377 (P77747) [outer membrane] + 47.52 fwd efficiency TAURtex_iso3_enzyme [cytosol] + 47.52 rev efficiency TAURtex_iso3_enzyme [cytosol] -> 0.377 compartment density for om [outer membrane] + 0.377 compartment density for cell [cell]
   Genes: ompN [b1377]

2226. ACACT7r_iso1_enzyme concentration (µmol)
   macromolecule b2342 (P76503) [cytosol] + 3.65904 fwd efficiency ACACT7r_iso1_enzyme [cytosol] + 3.65904 rev efficiency ACACT7r_iso1_enzyme [cytosol] -> 0.436 compartment density for c [cytosol] + 0.436 compartment density for cell [cell]
   Genes: fadI [b2342]

2227. G1Ptex_iso1_enzyme concentration (µmol)
   3 macromolecule b0241 (P02932) [outer membrane] + 110.88 fwd efficiency G1Ptex_iso1_enzyme [cytosol] + 110.88 rev efficiency G1Ptex_iso1_enzyme [cytosol] -> 1.053 compartment density for om [outer membrane] + 1.053 compartment density for cell [cell]
   Genes: phoE [b0241]

2228. TMK_enzyme concentration (µmol)
   macromolecule b1106 (P75948) [cytosol] + 11.2306 fwd efficiency TMK_enzyme [cytosol] -> 0.274 compartment density for c [cytosol] + 0.274 compartment density for cell [cell]
   Genes: thiK [b1106]

2229. MALCOAMT_enzyme concentration (µmol)
   macromolecule b0777 (P12999) [cytosol] + 4.84148 fwd efficiency MALCOAMT_enzyme [cytosol] -> 0.251 compartment density for c [cytosol] + 0.251 compartment density for cell [cell]
   Genes: bioC [b0777]

2230. LALADGLUtex_iso3_enzyme concentration (µmol)
   macromolecule b1377 (P77747) [outer membrane] + 47.52 fwd efficiency LALADGLUtex_iso3_enzyme [cytosol] + 47.52 rev efficiency LALADGLUtex_iso3_enzyme [cytosol] -> 0.377 compartment density for om [outer membrane] + 0.377 compartment density for cell [cell]
   Genes: ompN [b1377]

2231. CRNDtex_iso2_enzyme concentration (µmol)
   3 macromolecule b0929 (P02931) [outer membrane] + 586.08 fwd efficiency CRNDtex_iso2_enzyme [cytosol] + 586.08 rev efficiency CRNDtex_iso2_enzyme [cytosol] -> 1.086 compartment density for om [outer membrane] + 1.086 compartment density for cell [cell]
   Genes: ompF [b0929]

2232. NNATr_enzyme concentration (µmol)
   macromolecule b0639 (P0A752) [cytosol] + 8.50482 fwd efficiency NNATr_enzyme [cytosol] + 7.65433 rev efficiency NNATr_enzyme [cytosol] -> 0.213 compartment density for c [cytosol] + 0.213 compartment density for cell [cell]
   Genes: nadD [b0639]

2233. TARTRtex_iso4_enzyme concentration (µmol)
   3 macromolecule b2215 (P06996) [outer membrane] + 435.6 fwd efficiency TARTRtex_iso4_enzyme [cytosol] + 435.6 rev efficiency TARTRtex_iso4_enzyme [cytosol] -> 1.101 compartment density for om [outer membrane] + 1.101 compartment density for cell [cell]
   Genes: ompC [b2215]

2234. N2Otex_iso3_enzyme concentration (µmol)
   macromolecule b1377 (P77747) [outer membrane] + 47.52 fwd efficiency N2Otex_iso3_enzyme [cytosol] + 47.52 rev efficiency N2Otex_iso3_enzyme [cytosol] -> 0.377 compartment density for om [outer membrane] + 0.377 compartment density for cell [cell]
   Genes: ompN [b1377]

2235. GLYCTO3_enzyme concentration (µmol)
   macromolecule b2979 (P0AEP9) [cytosol] + macromolecule b4467 (P52074) [cytosol] + macromolecule b4468 (P52073) [cytosol] + 24.8054 fwd efficiency GLYCTO3_enzyme [cytosol] -> 1.256 compartment density for c [cytosol] + 1.256 compartment density for cell [cell]
   Genes: glcD [b2979] and glcF [b4467] and glcE [b4468]

2236. PA141abcpp_enzyme concentration (µmol)
   2 macromolecule b0914 (P60752) [inner membrane] + 39.6 fwd efficiency PA141abcpp_enzyme [cytosol] -> 1.164 compartment density for im [inner membrane] + 1.164 compartment density for cell [cell]
   Genes: msbA [b0914]

2237. TUNGStex_iso4_enzyme concentration (µmol)
   3 macromolecule b2215 (P06996) [outer membrane] + 900 fwd efficiency TUNGStex_iso4_enzyme [cytosol] + 435.6 rev efficiency TUNGStex_iso4_enzyme [cytosol] -> 1.101 compartment density for om [outer membrane] + 1.101 compartment density for cell [cell]
   Genes: ompC [b2215]

2238. FMNAT_enzyme concentration (µmol)
   macromolecule b0025 (P0AG40) [cytosol] + 0.41633 fwd efficiency FMNAT_enzyme [cytosol] -> 0.313 compartment density for c [cytosol] + 0.313 compartment density for cell [cell]
   Genes: ribF [b0025]

2239. LALADGLUtpp_iso2_enzyme concentration (µmol)
   macromolecule b1634 (P77304) [inner membrane] + 15.84 fwd efficiency LALADGLUtpp_iso2_enzyme [cytosol] -> 0.5 compartment density for im [inner membrane] + 0.5 compartment density for cell [cell]
   Genes: dtpA [b1634]

2240. APPLDHr_enzyme concentration (µmol)
   8 macromolecule b3945 (P0A9S5) [cytosol] + 151.557 fwd efficiency APPLDHr_enzyme [cytosol] + 151.557 rev efficiency APPLDHr_enzyme [cytosol] -> 2.936 compartment density for c [cytosol] + 2.936 compartment density for cell [cell]
   Genes: gldA [b3945]

2241. AMPtex_iso3_enzyme concentration (µmol)
   macromolecule b1377 (P77747) [outer membrane] + 47.52 fwd efficiency AMPtex_iso3_enzyme [cytosol] + 47.52 rev efficiency AMPtex_iso3_enzyme [cytosol] -> 0.377 compartment density for om [outer membrane] + 0.377 compartment density for cell [cell]
   Genes: ompN [b1377]

2242. GPDDA1pp_enzyme concentration (µmol)
   2 macromolecule b2239 (P09394) [periplasm] + 46.5379 fwd efficiency GPDDA1pp_enzyme [cytosol] -> 0.716 compartment density for p [periplasm] + 0.716 compartment density for cell [cell]
   Genes: glpQ [b2239]

2243. NO3R2pp_iso2_enzyme concentration (µmol)
   macromolecule b1465 (P0AF32) [inner membrane] + macromolecule b1466 (P19317) [inner membrane] + macromolecule b1467 (P19318) [inner membrane] + macromolecule b1468 (P19319) [inner membrane] + 15.84 fwd efficiency NO3R2pp_iso2_enzyme [cytosol] -> 2.217 compartment density for im [inner membrane] + 2.217 compartment density for cell [cell]
   Genes: narV [b1465] and narW [b1466] and narY [b1467] and narZ [b1468]

2244. I2FE2ST_enzyme concentration (µmol)
   4 macromolecule b2528 (P0AAC8) [cytosol] + 0.200287 fwd efficiency I2FE2ST_enzyme [cytosol] -> 0.428 compartment density for c [cytosol] + 0.428 compartment density for cell [cell]
   Genes: iscA [b2528]

2245. HPPK2_enzyme concentration (µmol)
   macromolecule b0142 (P26281) [cytosol] + 0.467111 fwd efficiency HPPK2_enzyme [cytosol] -> 0.159 compartment density for c [cytosol] + 0.159 compartment density for cell [cell]
   Genes: folK [b0142]

2246. PDE4_enzyme concentration (µmol)
   2 macromolecule b1489 (P76129) [cytosol] + 17.3606 fwd efficiency PDE4_enzyme [cytosol] -> 1.598 compartment density for c [cytosol] + 1.598 compartment density for cell [cell]
   Genes: dosP [b1489]

2247. GPDDA1_enzyme concentration (µmol)
   macromolecule b3449 (P10908) [cytosol] + 8.09424 fwd efficiency GPDDA1_enzyme [cytosol] -> 0.247 compartment density for c [cytosol] + 0.247 compartment density for cell [cell]
   Genes: ugpQ [b3449]

2248. ACALD_iso1_enzyme concentration (µmol)
   macromolecule b0351 (P77580) [cytosol] + 130.706 fwd efficiency ACALD_iso1_enzyme [cytosol] + 130.706 rev efficiency ACALD_iso1_enzyme [cytosol] -> 0.316 compartment density for c [cytosol] + 0.316 compartment density for cell [cell]
   Genes: mhpF [b0351]

2249. URATEtex_iso2_enzyme concentration (µmol)
   3 macromolecule b0929 (P02931) [outer membrane] + 586.08 fwd efficiency URATEtex_iso2_enzyme [cytosol] + 586.08 rev efficiency URATEtex_iso2_enzyme [cytosol] -> 1.086 compartment density for om [outer membrane] + 1.086 compartment density for cell [cell]
   Genes: ompF [b0929]

2250. CYStex_iso3_enzyme concentration (µmol)
   macromolecule b1377 (P77747) [outer membrane] + 47.52 fwd efficiency CYStex_iso3_enzyme [cytosol] + 47.52 rev efficiency CYStex_iso3_enzyme [cytosol] -> 0.377 compartment density for om [outer membrane] + 0.377 compartment density for cell [cell]
   Genes: ompN [b1377]

2251. U23GAAT_enzyme concentration (µmol)
   3 macromolecule b0179 (P21645) [cytosol] + 204.653 fwd efficiency U23GAAT_enzyme [cytosol] -> 1.023 compartment density for c [cytosol] + 1.023 compartment density for cell [cell]
   Genes: lpxD [b0179]

2252. ARBtex_iso1_enzyme concentration (µmol)
   3 macromolecule b0241 (P02932) [outer membrane] + 110.88 fwd efficiency ARBtex_iso1_enzyme [cytosol] + 110.88 rev efficiency ARBtex_iso1_enzyme [cytosol] -> 1.053 compartment density for om [outer membrane] + 1.053 compartment density for cell [cell]
   Genes: phoE [b0241]

2253. NMNtex_iso1_enzyme concentration (µmol)
   3 macromolecule b0241 (P02932) [outer membrane] + 110.88 fwd efficiency NMNtex_iso1_enzyme [cytosol] + 110.88 rev efficiency NMNtex_iso1_enzyme [cytosol] -> 1.053 compartment density for om [outer membrane] + 1.053 compartment density for cell [cell]
   Genes: phoE [b0241]

2254. 3HAD141_iso1_enzyme concentration (µmol)
   6 macromolecule b0180 (P0A6Q6) [cytosol] + 469.864 fwd efficiency 3HAD141_iso1_enzyme [cytosol] -> 0.906 compartment density for c [cytosol] + 0.906 compartment density for cell [cell]
   Genes: fabZ [b0180]

2255. UREAtpp_enzyme concentration (µmol)
   4 macromolecule b3927 (P0AER0) [inner membrane] + 15.84 fwd efficiency UREAtpp_enzyme [cytosol] + 15.84 rev efficiency UREAtpp_enzyme [cytosol] -> 1.124 compartment density for im [inner membrane] + 1.124 compartment density for cell [cell]
   Genes: glpF [b3927]

2256. F6PP_iso2_enzyme concentration (µmol)
   macromolecule b2293 (P77625) [cytosol] + 6.66864 fwd efficiency F6PP_iso2_enzyme [cytosol] -> 0.216 compartment density for c [cytosol] + 0.216 compartment density for cell [cell]
   Genes: hxpA [b2293]

2257. FLVR_iso1_enzyme concentration (µmol)
   4 macromolecule b2763 (P17846) [cytosol] + 8 macromolecule b2764 (P38038) [cytosol] + 51.6384 fwd efficiency FLVR_iso1_enzyme [cytosol] -> 7.072 compartment density for c [cytosol] + 7.072 compartment density for cell [cell]
   Genes: cysI [b2763] and cysJ [b2764]

2258. PLIPA1G181pp_enzyme concentration (µmol)
   2 macromolecule b3821 (P0A921) [periplasm] + 232.373 fwd efficiency PLIPA1G181pp_enzyme [cytosol] -> 0.578 compartment density for p [periplasm] + 0.578 compartment density for cell [cell]
   Genes: pldA [b3821]

2259. HETZK_enzyme concentration (µmol)
   2 macromolecule b2104 (P76423) [cytosol] + 5.79744 fwd efficiency HETZK_enzyme [cytosol] -> 0.524 compartment density for c [cytosol] + 0.524 compartment density for cell [cell]
   Genes: thiM [b2104]

2260. GMPR_enzyme concentration (µmol)
   4 macromolecule b0104 (P60560) [cytosol] + 16.6637 fwd efficiency GMPR_enzyme [cytosol] -> 1.388 compartment density for c [cytosol] + 1.388 compartment density for cell [cell]
   Genes: guaC [b0104]

2261. PPGPPDP_enzyme concentration (µmol)
   macromolecule b3650 (P0AG24) [cytosol] + 17.028 fwd efficiency PPGPPDP_enzyme [cytosol] -> 0.702 compartment density for c [cytosol] + 0.702 compartment density for cell [cell]
   Genes: spoT [b3650]

2262. MG2uabcpp_enzyme concentration (µmol)
   macromolecule b4242 (P0ABB8) [inner membrane] + 3.96 fwd efficiency MG2uabcpp_enzyme [cytosol] -> 0.898 compartment density for im [inner membrane] + 0.898 compartment density for cell [cell]
   Genes: mgtA [b4242]

2263. EAR120y_enzyme concentration (µmol)
   4 macromolecule b1288 (P0AEK4) [cytosol] + 84.0787 fwd efficiency EAR120y_enzyme [cytosol] -> 1.048 compartment density for c [cytosol] + 1.048 compartment density for cell [cell]
   Genes: fabI [b1288]

2264. CYSItex_iso4_enzyme concentration (µmol)
   3 macromolecule b2215 (P06996) [outer membrane] + 609.84 fwd efficiency CYSItex_iso4_enzyme [cytosol] + 609.84 rev efficiency CYSItex_iso4_enzyme [cytosol] -> 1.101 compartment density for om [outer membrane] + 1.101 compartment density for cell [cell]
   Genes: ompC [b2215]

2265. MLDEP1pp_enzyme concentration (µmol)
   2 macromolecule b2328 (P0C0T5) [periplasm] + 101.471 fwd efficiency MLDEP1pp_enzyme [cytosol] -> 0.548 compartment density for p [periplasm] + 0.548 compartment density for cell [cell]
   Genes: mepA [b2328]

2266. AKGtex_iso3_enzyme concentration (µmol)
   macromolecule b1377 (P77747) [outer membrane] + 47.52 fwd efficiency AKGtex_iso3_enzyme [cytosol] + 47.52 rev efficiency AKGtex_iso3_enzyme [cytosol] -> 0.377 compartment density for om [outer membrane] + 0.377 compartment density for cell [cell]
   Genes: ompN [b1377]

2267. FRULYSDG_enzyme concentration (µmol)
   12 macromolecule b3371 (P0AC00) [cytosol] + 84.0154 fwd efficiency FRULYSDG_enzyme [cytosol] + 84.0154 rev efficiency FRULYSDG_enzyme [cytosol] -> 4.08 compartment density for c [cytosol] + 4.08 compartment density for cell [cell]
   Genes: frlB [b3371]

2268. PPBNGS_enzyme concentration (µmol)
   8 macromolecule b0369 (P0ACB2) [cytosol] + 2.42116 fwd efficiency PPBNGS_enzyme [cytosol] -> 2.592 compartment density for c [cytosol] + 2.592 compartment density for cell [cell]
   Genes: hemB [b0369]

2269. THRA2_iso2_enzyme concentration (µmol)
   2 macromolecule b2551 (P0A825) [cytosol] + 39.3149 fwd efficiency THRA2_iso2_enzyme [cytosol] -> 0.834 compartment density for c [cytosol] + 0.834 compartment density for cell [cell]
   Genes: glyA [b2551]

2270. GMPtex_iso4_enzyme concentration (µmol)
   3 macromolecule b2215 (P06996) [outer membrane] + 435.6 fwd efficiency GMPtex_iso4_enzyme [cytosol] + 435.6 rev efficiency GMPtex_iso4_enzyme [cytosol] -> 1.101 compartment density for om [outer membrane] + 1.101 compartment density for cell [cell]
   Genes: ompC [b2215]

2271. ASPt2_3pp_iso2_enzyme concentration (µmol)
   macromolecule b4138 (P0ABN5) [inner membrane] + 15.84 fwd efficiency ASPt2_3pp_iso2_enzyme [cytosol] -> 0.433 compartment density for im [inner membrane] + 0.433 compartment density for cell [cell]
   Genes: dcuA [b4138]

2272. CDAPPA141_enzyme concentration (µmol)
   macromolecule b3918 (P06282) [cytosol] + 8.33184 fwd efficiency CDAPPA141_enzyme [cytosol] -> 0.251 compartment density for c [cytosol] + 0.251 compartment density for cell [cell]
   Genes: cdh [b3918]

2273. MDDCP5pp_iso6_enzyme concentration (µmol)
   2 macromolecule b3182 (P24228) [periplasm] + 228.793 fwd efficiency MDDCP5pp_iso6_enzyme [cytosol] -> 0.954 compartment density for p [periplasm] + 0.954 compartment density for cell [cell]
   Genes: dacB [b3182]

2274. GLCRD_iso2_enzyme concentration (µmol)
   macromolecule b2788 (Q46915) [cytosol] + 7.53984 fwd efficiency GLCRD_iso2_enzyme [cytosol] -> 0.446 compartment density for c [cytosol] + 0.446 compartment density for cell [cell]
   Genes: gudX [b2788]

2275. H2O2tex_iso1_enzyme concentration (µmol)
   3 macromolecule b0241 (P02932) [outer membrane] + 110.88 fwd efficiency H2O2tex_iso1_enzyme [cytosol] + 110.88 rev efficiency H2O2tex_iso1_enzyme [cytosol] -> 1.053 compartment density for om [outer membrane] + 1.053 compartment density for cell [cell]
   Genes: phoE [b0241]

2276. MDDCP3pp_iso3_enzyme concentration (µmol)
   2 macromolecule b0839 (P08506) [periplasm] + 101.281 fwd efficiency MDDCP3pp_iso3_enzyme [cytosol] -> 0.8 compartment density for p [periplasm] + 0.8 compartment density for cell [cell]
   Genes: dacC [b0839]

2277. NTD1pp_iso2_enzyme concentration (µmol)
   4 macromolecule b4055 (P0AE22) [periplasm] + 101.566 fwd efficiency NTD1pp_iso2_enzyme [cytosol] -> 0.948 compartment density for p [periplasm] + 0.948 compartment density for cell [cell]
   Genes: aphA [b4055]

2278. 23DOGULNt4pp_enzyme concentration (µmol)
   macromolecule b3577 (P37674) [inner membrane] + macromolecule b3578 (P37675) [inner membrane] + macromolecule b3579 (P37676) [inner membrane] + 15.84 fwd efficiency 23DOGULNt4pp_enzyme [cytosol] -> 0.91 compartment density for im [inner membrane] + 0.91 compartment density for cell [cell]
   Genes: yiaM [b3577] and yiaN [b3578] and yiaO [b3579]

2279. NTD2pp_iso2_enzyme concentration (µmol)
   macromolecule b0480 (P07024) [periplasm] + 160.348 fwd efficiency NTD2pp_iso2_enzyme [cytosol] -> 0.55 compartment density for p [periplasm] + 0.55 compartment density for cell [cell]
   Genes: ushA [b0480]

2280. ACHBS_iso1_enzyme concentration (µmol)
   2 macromolecule b0077 (P00893) [cytosol] + 2 macromolecule b0078 (P00894) [cytosol] + 186.454 fwd efficiency ACHBS_iso1_enzyme [cytosol] -> 1.474 compartment density for c [cytosol] + 1.474 compartment density for cell [cell]
   Genes: ilvI [b0077] and ilvH [b0078]

2281. 3HCINNMH_enzyme concentration (µmol)
   macromolecule b0347 (P77397) [cytosol] + 6.13008 fwd efficiency 3HCINNMH_enzyme [cytosol] -> 0.554 compartment density for c [cytosol] + 0.554 compartment density for cell [cell]
   Genes: mhpA [b0347]

2282. PYK_iso1_enzyme concentration (µmol)
   4 macromolecule b1676 (P0AD61) [cytosol] + 630.247 fwd efficiency PYK_iso1_enzyme [cytosol] -> 1.88 compartment density for c [cytosol] + 1.88 compartment density for cell [cell]
   Genes: pykF [b1676]

2283. ANHGMtex_iso2_enzyme concentration (µmol)
   3 macromolecule b0929 (P02931) [outer membrane] + 435.6 fwd efficiency ANHGMtex_iso2_enzyme [cytosol] + 435.6 rev efficiency ANHGMtex_iso2_enzyme [cytosol] -> 1.086 compartment density for om [outer membrane] + 1.086 compartment density for cell [cell]
   Genes: ompF [b0929]

2284. SO4tex_iso4_enzyme concentration (µmol)
   3 macromolecule b2215 (P06996) [outer membrane] + 435.6 fwd efficiency SO4tex_iso4_enzyme [cytosol] + 435.6 rev efficiency SO4tex_iso4_enzyme [cytosol] -> 1.101 compartment density for om [outer membrane] + 1.101 compartment density for cell [cell]
   Genes: ompC [b2215]

2285. TRPtipp_enzyme concentration (µmol)
   macromolecule b1473 (P46136) [inner membrane] + 15.84 fwd efficiency TRPtipp_enzyme [cytosol] -> 0.293 compartment density for im [inner membrane] + 0.293 compartment density for cell [cell]
   Genes: yddG [b1473]

2286. OGMEACPS_enzyme concentration (µmol)
   2 macromolecule b1091 (P0A6R0) [cytosol] + 55.1434 fwd efficiency OGMEACPS_enzyme [cytosol] -> 0.634 compartment density for c [cytosol] + 0.634 compartment density for cell [cell]
   Genes: fabH [b1091]

2287. FE3tex_iso1_enzyme concentration (µmol)
   3 macromolecule b0241 (P02932) [outer membrane] + 110.88 fwd efficiency FE3tex_iso1_enzyme [cytosol] + 110.88 rev efficiency FE3tex_iso1_enzyme [cytosol] -> 1.053 compartment density for om [outer membrane] + 1.053 compartment density for cell [cell]
   Genes: phoE [b0241]

2288. LDH_D_enzyme concentration (µmol)
   4 macromolecule b1380 (P52643) [cytosol] + 66.4013 fwd efficiency LDH_D_enzyme [cytosol] + 66.4013 rev efficiency LDH_D_enzyme [cytosol] -> 1.316 compartment density for c [cytosol] + 1.316 compartment density for cell [cell]
   Genes: ldhA [b1380]

2289. 3HAD140_iso2_enzyme concentration (µmol)
   2 macromolecule b0954 (P0A6Q3) [cytosol] + 133.615 fwd efficiency 3HAD140_iso2_enzyme [cytosol] -> 0.344 compartment density for c [cytosol] + 0.344 compartment density for cell [cell]
   Genes: fabA [b0954]

2290. 2AGPE180tipp_enzyme concentration (µmol)
   macromolecule b2835 (P39196) [inner membrane] + 15.84 fwd efficiency 2AGPE180tipp_enzyme [cytosol] -> 0.397 compartment density for im [inner membrane] + 0.397 compartment density for cell [cell]
   Genes: lplT [b2835]

2291. LALADGLUtex_iso2_enzyme concentration (µmol)
   3 macromolecule b0929 (P02931) [outer membrane] + 435.6 fwd efficiency LALADGLUtex_iso2_enzyme [cytosol] + 435.6 rev efficiency LALADGLUtex_iso2_enzyme [cytosol] -> 1.086 compartment density for om [outer membrane] + 1.086 compartment density for cell [cell]
   Genes: ompF [b0929]

2292. PLIPA2E120pp_enzyme concentration (µmol)
   2 macromolecule b3821 (P0A921) [periplasm] + 232.373 fwd efficiency PLIPA2E120pp_enzyme [cytosol] -> 0.578 compartment density for p [periplasm] + 0.578 compartment density for cell [cell]
   Genes: pldA [b3821]

2293. METSOX2tex_iso4_enzyme concentration (µmol)
   3 macromolecule b2215 (P06996) [outer membrane] + 609.84 rev efficiency METSOX2tex_iso4_enzyme [cytosol] -> 1.101 compartment density for om [outer membrane] + 1.101 compartment density for cell [cell]
   Genes: ompC [b2215]

2294. MLDCP1Bpp_iso3_enzyme concentration (µmol)
   macromolecule b1113 (P75954) [periplasm] + 11.8166 fwd efficiency MLDCP1Bpp_iso3_enzyme [cytosol] -> 0.32 compartment density for p [periplasm] + 0.32 compartment density for cell [cell]
   Genes: ldtC [b1113]

2295. 23PDE9pp_enzyme concentration (µmol)
   macromolecule b4213 (P08331) [periplasm] + 206.855 fwd efficiency 23PDE9pp_enzyme [cytosol] -> 0.647 compartment density for p [periplasm] + 0.647 compartment density for cell [cell]
   Genes: cpdB [b4213]

2296. 4HOXPACDtex_iso1_enzyme concentration (µmol)
   3 macromolecule b0241 (P02932) [outer membrane] + 110.88 fwd efficiency 4HOXPACDtex_iso1_enzyme [cytosol] + 110.88 rev efficiency 4HOXPACDtex_iso1_enzyme [cytosol] -> 1.053 compartment density for om [outer membrane] + 1.053 compartment density for cell [cell]
   Genes: phoE [b0241]

2297. ACGAL1Ptex_iso3_enzyme concentration (µmol)
   macromolecule b1377 (P77747) [outer membrane] + 47.52 fwd efficiency ACGAL1Ptex_iso3_enzyme [cytosol] + 47.52 rev efficiency ACGAL1Ptex_iso3_enzyme [cytosol] -> 0.377 compartment density for om [outer membrane] + 0.377 compartment density for cell [cell]
   Genes: ompN [b1377]

2298. METNA_enzyme concentration (µmol)
   2 macromolecule b1448 (P76112) [cytosol] + 54.3629 fwd efficiency METNA_enzyme [cytosol] + 54.3629 rev efficiency METNA_enzyme [cytosol] -> 0.344 compartment density for c [cytosol] + 0.344 compartment density for cell [cell]
   Genes: mnaT [b1448]

2299. AGM4PCP_enzyme concentration (µmol)
   2 macromolecule b1192 (P76008) [cytosol] + 48.0269 fwd efficiency AGM4PCP_enzyme [cytosol] -> 0.608 compartment density for c [cytosol] + 0.608 compartment density for cell [cell]
   Genes: ldcA [b1192]

2300. CRNDt2rpp_enzyme concentration (µmol)
   2 macromolecule b4111 (P0C0L7) [inner membrane] + 15.84 fwd efficiency CRNDt2rpp_enzyme [cytosol] + 15.84 rev efficiency CRNDt2rpp_enzyme [cytosol] -> compartment density for im [inner membrane] + compartment density for cell [cell]
   Genes: proP [b4111]

2301. PSURItpp_enzyme concentration (µmol)
   macromolecule b2164 (P33024) [inner membrane] + 15.84 fwd efficiency PSURItpp_enzyme [cytosol] -> 0.416 compartment density for im [inner membrane] + 0.416 compartment density for cell [cell]
   Genes: psuT [b2164]

2302. ALAabcpp_enzyme concentration (µmol)
   macromolecule b3454 (P22731) [inner membrane] + macromolecule b3455 (P0A9S7) [inner membrane] + macromolecule b3456 (P22729) [inner membrane] + macromolecule b3457 (P0AEX7) [inner membrane] + 50 macromolecule b3460 (P0AD96) [inner membrane] + 39.6 fwd efficiency ALAabcpp_enzyme [cytosol] -> 19.575 compartment density for im [inner membrane] + 19.575 compartment density for cell [cell]
   Genes: livF [b3454] and livG [b3455] and livM [b3456] and livH [b3457] and livJ [b3460]

2303. NTPP5_iso2_enzyme concentration (µmol)
   2 macromolecule b2781 (P0AEY3) [cytosol] + 19.2298 fwd efficiency NTPP5_iso2_enzyme [cytosol] -> 0.526 compartment density for c [cytosol] + 0.526 compartment density for cell [cell]
   Genes: mazG [b2781]

2304. ACOTA_iso1_enzyme concentration (µmol)
   macromolecule b1302 (P50457) [cytosol] + 10.1621 fwd efficiency ACOTA_iso1_enzyme [cytosol] + 10.1621 rev efficiency ACOTA_iso1_enzyme [cytosol] -> 0.421 compartment density for c [cytosol] + 0.421 compartment density for cell [cell]
   Genes: puuE [b1302]

2305. G1PP_iso3_enzyme concentration (µmol)
   macromolecule b3885 (P0A8Y3) [cytosol] + 11.9434 fwd efficiency G1PP_iso3_enzyme [cytosol] -> 0.199 compartment density for c [cytosol] + 0.199 compartment density for cell [cell]
   Genes: yihX [b3885]

2306. GBBTNtex_iso4_enzyme concentration (µmol)
   3 macromolecule b2215 (P06996) [outer membrane] + 609.84 fwd efficiency GBBTNtex_iso4_enzyme [cytosol] + 609.84 rev efficiency GBBTNtex_iso4_enzyme [cytosol] -> 1.101 compartment density for om [outer membrane] + 1.101 compartment density for cell [cell]
   Genes: ompC [b2215]

2307. G3PCtex_iso1_enzyme concentration (µmol)
   3 macromolecule b0241 (P02932) [outer membrane] + 110.88 fwd efficiency G3PCtex_iso1_enzyme [cytosol] + 110.88 rev efficiency G3PCtex_iso1_enzyme [cytosol] -> 1.053 compartment density for om [outer membrane] + 1.053 compartment density for cell [cell]
   Genes: phoE [b0241]

2308. NO2t2rpp_iso1_enzyme concentration (µmol)
   macromolecule b1223 (P10903) [inner membrane] + 15.84 fwd efficiency NO2t2rpp_iso1_enzyme [cytosol] + 15.84 rev efficiency NO2t2rpp_iso1_enzyme [cytosol] -> 0.463 compartment density for im [inner membrane] + 0.463 compartment density for cell [cell]
   Genes: narK [b1223]

2309. AADDGT_enzyme concentration (µmol)
   macromolecule b4481 (P56258) [cytosol] + 6.8904 fwd efficiency AADDGT_enzyme [cytosol] -> 0.359 compartment density for c [cytosol] + 0.359 compartment density for cell [cell]
   Genes: wecF [b4481]

2310. 3HAD161_iso2_enzyme concentration (µmol)
   2 macromolecule b0954 (P0A6Q3) [cytosol] + 126.628 fwd efficiency 3HAD161_iso2_enzyme [cytosol] -> 0.344 compartment density for c [cytosol] + 0.344 compartment density for cell [cell]
   Genes: fabA [b0954]

2311. PAPA180_enzyme concentration (µmol)
   macromolecule b1278 (P0A924) [cytosol] + 43.0848 fwd efficiency PAPA180_enzyme [cytosol] -> 0.254 compartment density for c [cytosol] + 0.254 compartment density for cell [cell]
   Genes: pgpB [b1278]

2312. METSOXR2_iso1_enzyme concentration (µmol)
   macromolecule b1778 (P0A746) [cytosol] + 18.8496 fwd efficiency METSOXR2_iso1_enzyme [cytosol] -> 0.137 compartment density for c [cytosol] + 0.137 compartment density for cell [cell]
   Genes: msrB [b1778]

2313. NO3tex_iso3_enzyme concentration (µmol)
   macromolecule b1377 (P77747) [outer membrane] + 47.52 fwd efficiency NO3tex_iso3_enzyme [cytosol] + 47.52 rev efficiency NO3tex_iso3_enzyme [cytosol] -> 0.377 compartment density for om [outer membrane] + 0.377 compartment density for cell [cell]
   Genes: ompN [b1377]

2314. ICHORS_copy1_enzyme concentration (µmol)
   macromolecule b0593 (P0AEJ2) [cytosol] + 1.59984 fwd efficiency ICHORS_copy1_enzyme [cytosol] -> 0.391 compartment density for c [cytosol] + 0.391 compartment density for cell [cell]
   Genes: entC [b0593]

2315. HBZOPT_enzyme concentration (µmol)
   macromolecule b4040 (P0AGK1) [cytosol] + 6.4944 fwd efficiency HBZOPT_enzyme [cytosol] -> 0.29 compartment density for c [cytosol] + 0.29 compartment density for cell [cell]
   Genes: ubiA [b4040]

2316. 3PEPTtex_iso2_enzyme concentration (µmol)
   3 macromolecule b0929 (P02931) [outer membrane] + 435.6 fwd efficiency 3PEPTtex_iso2_enzyme [cytosol] + 435.6 rev efficiency 3PEPTtex_iso2_enzyme [cytosol] -> 1.086 compartment density for om [outer membrane] + 1.086 compartment density for cell [cell]
   Genes: ompF [b0929]

2317. 2HPTCOAT_enzyme concentration (µmol)
   3 macromolecule b1400 (P77181) [cytosol] + 37.3982 fwd efficiency 2HPTCOAT_enzyme [cytosol] -> 0.588 compartment density for c [cytosol] + 0.588 compartment density for cell [cell]
   Genes: paaY [b1400]

2318. HYXNtex_iso4_enzyme concentration (µmol)
   3 macromolecule b2215 (P06996) [outer membrane] + 609.84 fwd efficiency HYXNtex_iso4_enzyme [cytosol] + 609.84 rev efficiency HYXNtex_iso4_enzyme [cytosol] -> 1.101 compartment density for om [outer membrane] + 1.101 compartment density for cell [cell]
   Genes: ompC [b2215]

2319. INDOLEt2rpp_enzyme concentration (µmol)
   macromolecule b3161 (P0AAD2) [inner membrane] + 15.84 fwd efficiency INDOLEt2rpp_enzyme [cytosol] -> 0.414 compartment density for im [inner membrane] + 0.414 compartment density for cell [cell]
   Genes: mtr [b3161]

2320. 23CUMPtex_iso4_enzyme concentration (µmol)
   3 macromolecule b2215 (P06996) [outer membrane] + 435.6 fwd efficiency 23CUMPtex_iso4_enzyme [cytosol] + 435.6 rev efficiency 23CUMPtex_iso4_enzyme [cytosol] -> 1.101 compartment density for om [outer membrane] + 1.101 compartment density for cell [cell]
   Genes: ompC [b2215]

2321. SHKK_iso1_enzyme concentration (µmol)
   macromolecule b0388 (P0A6E1) [cytosol] + 17.8649 fwd efficiency SHKK_iso1_enzyme [cytosol] -> 0.174 compartment density for c [cytosol] + 0.174 compartment density for cell [cell]
   Genes: aroL [b0388]

2322. ILEtex_iso4_enzyme concentration (µmol)
   3 macromolecule b2215 (P06996) [outer membrane] + 609.84 fwd efficiency ILEtex_iso4_enzyme [cytosol] + 609.84 rev efficiency ILEtex_iso4_enzyme [cytosol] -> 1.101 compartment density for om [outer membrane] + 1.101 compartment density for cell [cell]
   Genes: ompC [b2215]

2323. PMANM_enzyme concentration (µmol)
   macromolecule b2048 (P24175) [cytosol] + 54.0302 fwd efficiency PMANM_enzyme [cytosol] + 54.0302 rev efficiency PMANM_enzyme [cytosol] -> 0.456 compartment density for c [cytosol] + 0.456 compartment density for cell [cell]
   Genes: cpsG [b2048]

2324. 3OAS80_iso1_enzyme concentration (µmol)
   2 macromolecule b1095 (P0AAI5) [cytosol] + 9.98684 fwd efficiency 3OAS80_iso1_enzyme [cytosol] -> 0.826 compartment density for c [cytosol] + 0.826 compartment density for cell [cell]
   Genes: fabF [b1095]

2325. PTA2_enzyme concentration (µmol)
   6 macromolecule b2297 (P0A9M8) [cytosol] + 291.583 fwd efficiency PTA2_enzyme [cytosol] -> 4.284 compartment density for c [cytosol] + 4.284 compartment density for cell [cell]
   Genes: pta [b2297]

2326. PGAMT_enzyme concentration (µmol)
   3 macromolecule b3176 (P31120) [cytosol] + 35.0289 fwd efficiency PGAMT_enzyme [cytosol] + 38.921 rev efficiency PGAMT_enzyme [cytosol] -> 1.335 compartment density for c [cytosol] + 1.335 compartment density for cell [cell]
   Genes: glmM [b3176]

2327. GLYt2pp_iso2_enzyme concentration (µmol)
   macromolecule b4208 (P0AAE0) [inner membrane] + 15.84 fwd efficiency GLYt2pp_iso2_enzyme [cytosol] -> 0.47 compartment density for im [inner membrane] + 0.47 compartment density for cell [cell]
   Genes: cycA [b4208]

2328. GLCTR2_enzyme concentration (µmol)
   macromolecule b3627 (P27128) [cytosol] + 12.3869 fwd efficiency GLCTR2_enzyme [cytosol] -> 0.339 compartment density for c [cytosol] + 0.339 compartment density for cell [cell]
   Genes: waaO [b3627]

2329. AI2tpp_enzyme concentration (µmol)
   macromolecule b1601 (P0AFS5) [inner membrane] + 15.84 fwd efficiency AI2tpp_enzyme [cytosol] -> 0.344 compartment density for im [inner membrane] + 0.344 compartment density for cell [cell]
   Genes: tqsA [b1601]

2330. AGM3PA_enzyme concentration (µmol)
   macromolecule b0110 (P13016) [cytosol] + 8.66448 fwd efficiency AGM3PA_enzyme [cytosol] -> 0.183 compartment density for c [cytosol] + 0.183 compartment density for cell [cell]
   Genes: ampD [b0110]

2331. E4PP_iso4_enzyme concentration (µmol)
   macromolecule b2690 (P77475) [cytosol] + 5.25888 fwd efficiency E4PP_iso4_enzyme [cytosol] -> 0.188 compartment density for c [cytosol] + 0.188 compartment density for cell [cell]
   Genes: yqaB [b2690]

2332. GLYCLTtex_iso4_enzyme concentration (µmol)
   3 macromolecule b2215 (P06996) [outer membrane] + 435.6 fwd efficiency GLYCLTtex_iso4_enzyme [cytosol] + 435.6 rev efficiency GLYCLTtex_iso4_enzyme [cytosol] -> 1.101 compartment density for om [outer membrane] + 1.101 compartment density for cell [cell]
   Genes: ompC [b2215]

2333. NDPK7_iso2_enzyme concentration (µmol)
   4 macromolecule b2518 (P0A763) [cytosol] + 75.1649 fwd efficiency NDPK7_iso2_enzyme [cytosol] + 67.6485 rev efficiency NDPK7_iso2_enzyme [cytosol] -> 0.572 compartment density for c [cytosol] + 0.572 compartment density for cell [cell]
   Genes: ndk [b2518]

2334. BETALDHy_enzyme concentration (µmol)
   4 macromolecule b0312 (P17445) [cytosol] + 127.987 fwd efficiency BETALDHy_enzyme [cytosol] -> 1.96 compartment density for c [cytosol] + 1.96 compartment density for cell [cell]
   Genes: betB [b0312]

2335. GUAD_enzyme concentration (µmol)
   macromolecule b2883 (P76641) [cytosol] + 50.5138 fwd efficiency GUAD_enzyme [cytosol] -> 0.439 compartment density for c [cytosol] + 0.439 compartment density for cell [cell]
   Genes: guaD [b2883]

2336. PSURItex_iso1_enzyme concentration (µmol)
   3 macromolecule b0241 (P02932) [outer membrane] + 110.88 fwd efficiency PSURItex_iso1_enzyme [cytosol] + 110.88 rev efficiency PSURItex_iso1_enzyme [cytosol] -> 1.053 compartment density for om [outer membrane] + 1.053 compartment density for cell [cell]
   Genes: phoE [b0241]

2337. MLTGY2pp_iso2_enzyme concentration (µmol)
   macromolecule b1097 (P28306) [periplasm] + 13.3373 fwd efficiency MLTGY2pp_iso2_enzyme [cytosol] -> 0.34 compartment density for p [periplasm] + 0.34 compartment density for cell [cell]
   Genes: mltG [b1097]

2338. PPPGO3_enzyme concentration (µmol)
   4 macromolecule b3850 (P0ACB4) [cytosol] + 1.26281 fwd efficiency PPPGO3_enzyme [cytosol] -> 0.724 compartment density for c [cytosol] + 0.724 compartment density for cell [cell]
   Genes: hemG [b3850]

2339. LPLIPAL2E160_enzyme concentration (µmol)
   macromolecule b3825 (P07000) [cytosol] + 25.5499 fwd efficiency LPLIPAL2E160_enzyme [cytosol] -> 0.34 compartment density for c [cytosol] + 0.34 compartment density for cell [cell]
   Genes: pldB [b3825]

2340. LPLIPAL2ATG160_enzyme concentration (µmol)
   macromolecule b3825 (P07000) [cytosol] + 25.5499 fwd efficiency LPLIPAL2ATG160_enzyme [cytosol] -> 0.34 compartment density for c [cytosol] + 0.34 compartment density for cell [cell]
   Genes: pldB [b3825]

2341. FE2t2pp_enzyme concentration (µmol)
   macromolecule b2392 (P0A769) [inner membrane] + 15.84 fwd efficiency FE2t2pp_enzyme [cytosol] -> 0.412 compartment density for im [inner membrane] + 0.412 compartment density for cell [cell]
   Genes: mntH [b2392]

2342. GAL1Ptex_iso2_enzyme concentration (µmol)
   3 macromolecule b0929 (P02931) [outer membrane] + 435.6 fwd efficiency GAL1Ptex_iso2_enzyme [cytosol] + 435.6 rev efficiency GAL1Ptex_iso2_enzyme [cytosol] -> 1.086 compartment density for om [outer membrane] + 1.086 compartment density for cell [cell]
   Genes: ompF [b0929]

2343. ECA4OALpp_enzyme concentration (µmol)
   macromolecule b3622 (P27243) [periplasm] + 6.22512 fwd efficiency ECA4OALpp_enzyme [cytosol] -> 0.419 compartment density for p [periplasm] + 0.419 compartment density for cell [cell]
   Genes: waaL [b3622]

2344. PGPP181pp_iso2_enzyme concentration (µmol)
   macromolecule b1278 (P0A924) [cytosol] + 43.0848 fwd efficiency PGPP181pp_iso2_enzyme [cytosol] -> 0.254 compartment density for c [cytosol] + 0.254 compartment density for cell [cell]
   Genes: pgpB [b1278]

2345. SEPHCHCS_enzyme concentration (µmol)
   2 macromolecule b2264 (P17109) [cytosol] + 0.9504 fwd efficiency SEPHCHCS_enzyme [cytosol] -> 1.112 compartment density for c [cytosol] + 1.112 compartment density for cell [cell]
   Genes: menD [b2264]

Subsystem: Transport